iML1515_TGECKO (SchubertP/DeleteriousGenes): Murein Recycling (part 2 of 2)
Organism: Escherichia coli str. K-12 substr. MG1655
100 reactions and 40 genes.

55. N-Acetyl-D-glucosamine(anhydrous)N-Acetylmuramyl-tetrapeptide amidase (periplasm) (iso2)
   N-Acetyl-D-glucosamine(anhydrous)N-Acetylmuramyl-tetrapeptide [periplasm] + H2O [periplasm] + 1.57558 N-acetylmuramoyl-L-alanine amidase AmiA [periplasm] -> L-alanine-D-glutamate-meso-2,6-diaminoheptanedioate-D-alanine [periplasm] + N-Acetyl-D-glucosamine(anhydrous)N-Acetylmuramic acid [periplasm] + flux forward coupling for R_AGM4PApp [cytosol]
   Genes: amiA [b2435]

56. N-Acetyl-D-glucosamine(anhydrous)N-Acetylmuramyl-tetrapeptide amidase (periplasm) (iso3)
   N-Acetyl-D-glucosamine(anhydrous)N-Acetylmuramyl-tetrapeptide [periplasm] + H2O [periplasm] + 9.70234 N-acetylmuramoyl-L-alanine amidase AmiC [periplasm] -> L-alanine-D-glutamate-meso-2,6-diaminoheptanedioate-D-alanine [periplasm] + N-Acetyl-D-glucosamine(anhydrous)N-Acetylmuramic acid [periplasm] + flux forward coupling for R_AGM4PApp [cytosol]
   Genes: amiC [b2817]

57. N-Acetyl-D-glucosamine(anhydrous)N-Acetylmuramyl-tetrapeptide amidase (periplasm) (iso4)
   N-Acetyl-D-glucosamine(anhydrous)N-Acetylmuramyl-tetrapeptide [periplasm] + H2O [periplasm] + 2.35165 N-acetylmuramoyl-L-alanine amidase AmiB [periplasm] -> L-alanine-D-glutamate-meso-2,6-diaminoheptanedioate-D-alanine [periplasm] + N-Acetyl-D-glucosamine(anhydrous)N-Acetylmuramic acid [periplasm] + flux forward coupling for R_AGM4PApp [cytosol]
   Genes: amiB [b4169]

58. Murein D,D-endopeptidase (murein4px4p) (periplasm) (iso1)
   H2O [periplasm] + Two disacharide linked murein units, tetrapeptide corsslinked tetrapeptide (A2pm->D-ala) (middle of chain) [periplasm] + 0.07431 D-alanyl-D-alanine-carboxypeptidase/endopeptidase AmpH [periplasm] -> Two linked disacharide tetrapeptide murein units (uncrosslinked, middle of chain) [periplasm] + flux forward coupling for R_MDDEP1pp [cytosol]
   Genes: ampH [b0376]

59. Murein lytic transglycosylase (murein4p4p) (periplasm) (iso1)
   Two linked disacharide tetrapeptide murein units (uncrosslinked, middle of chain) [periplasm] + 0.700676 Membrane-bound lytic murein transglycosylase D [periplasm] -> 2 N-Acetyl-D-glucosamine(anhydrous)N-Acetylmuramyl-tetrapeptide [periplasm] + flux forward coupling for R_MLTGY1pp [cytosol]
   Genes: mltD [b0211]

60. Murein lytic transglycosylase (murein4p4p) (periplasm) (iso2)
   Two linked disacharide tetrapeptide murein units (uncrosslinked, middle of chain) [periplasm] + 1.9412 Endolytic murein transglycosylase [periplasm] -> 2 N-Acetyl-D-glucosamine(anhydrous)N-Acetylmuramyl-tetrapeptide [periplasm] + flux forward coupling for R_MLTGY1pp [cytosol]
   Genes: mltG [b1097]

61. Murein lytic transglycosylase (murein4p4p) (periplasm) (iso3)
   Two linked disacharide tetrapeptide murein units (uncrosslinked, middle of chain) [periplasm] + 3.40456 Endo-type membrane-bound lytic murein transglycosylase A [periplasm] -> 2 N-Acetyl-D-glucosamine(anhydrous)N-Acetylmuramyl-tetrapeptide [periplasm] + flux forward coupling for R_MLTGY1pp [cytosol]
   Genes: emtA [b1193]

62. Murein lytic transglycosylase (murein4p4p) (periplasm) (iso4)
   Two linked disacharide tetrapeptide murein units (uncrosslinked, middle of chain) [periplasm] + 4.65708 Membrane-bound lytic murein transglycosylase F [periplasm] -> 2 N-Acetyl-D-glucosamine(anhydrous)N-Acetylmuramyl-tetrapeptide [periplasm] + flux forward coupling for R_MLTGY1pp [cytosol]
   Genes: mltF [b2558]

63. Murein lytic transglycosylase (murein4p4p) (periplasm) (iso5)
   Two linked disacharide tetrapeptide murein units (uncrosslinked, middle of chain) [periplasm] + 3.302 Membrane-bound lytic murein transglycosylase B [periplasm] -> 2 N-Acetyl-D-glucosamine(anhydrous)N-Acetylmuramyl-tetrapeptide [periplasm] + flux forward coupling for R_MLTGY1pp [cytosol]
   Genes: mltB [b2701]

64. Murein lytic transglycosylase (murein4p4p) (periplasm) (iso6)
   Two linked disacharide tetrapeptide murein units (uncrosslinked, middle of chain) [periplasm] + 3.48179 Membrane-bound lytic murein transglycosylase A [periplasm] -> 2 N-Acetyl-D-glucosamine(anhydrous)N-Acetylmuramyl-tetrapeptide [periplasm] + flux forward coupling for R_MLTGY1pp [cytosol]
   Genes: mltA [b2813]

65. Murein lytic transglycosylase (murein4p4p) (periplasm) (iso7)
   Two linked disacharide tetrapeptide murein units (uncrosslinked, middle of chain) [periplasm] + 1.2449 Membrane-bound lytic murein transglycosylase C [periplasm] -> 2 N-Acetyl-D-glucosamine(anhydrous)N-Acetylmuramyl-tetrapeptide [periplasm] + flux forward coupling for R_MLTGY1pp [cytosol]
   Genes: mltC [b2963]

66. Murein lytic transglycosylase (murein4p4p) (periplasm) (iso8)
   Two linked disacharide tetrapeptide murein units (uncrosslinked, middle of chain) [periplasm] + 1.42813 Soluble lytic murein transglycosylase [periplasm] -> 2 N-Acetyl-D-glucosamine(anhydrous)N-Acetylmuramyl-tetrapeptide [periplasm] + flux forward coupling for R_MLTGY1pp [cytosol]
   Genes: slt [b4392]

67. Murein D,D-endopeptidase (murein4px4p) (periplasm) (iso2)
   H2O [periplasm] + Two disacharide linked murein units, tetrapeptide corsslinked tetrapeptide (A2pm->D-ala) (middle of chain) [periplasm] + 3.63211 Murein DD-endopeptidase MepH [periplasm] -> Two linked disacharide tetrapeptide murein units (uncrosslinked, middle of chain) [periplasm] + flux forward coupling for R_MDDEP1pp [cytosol]
   Genes: mepH [b1655]

68. Murein D,D-endopeptidase (murein4px4p) (periplasm) (iso3)
   H2O [periplasm] + Two disacharide linked murein units, tetrapeptide corsslinked tetrapeptide (A2pm->D-ala) (middle of chain) [periplasm] + 5.57579 Murein DD-endopeptidase MepM [periplasm] -> Two linked disacharide tetrapeptide murein units (uncrosslinked, middle of chain) [periplasm] + flux forward coupling for R_MDDEP1pp [cytosol]
   Genes: mepM [b1856]

69. Murein D,D-endopeptidase (murein4px4p) (periplasm) (iso4)
   H2O [periplasm] + Two disacharide linked murein units, tetrapeptide corsslinked tetrapeptide (A2pm->D-ala) (middle of chain) [periplasm] + 1.60907 D-alanyl-D-alanine endopeptidase [periplasm] -> Two linked disacharide tetrapeptide murein units (uncrosslinked, middle of chain) [periplasm] + flux forward coupling for R_MDDEP1pp [cytosol]
   Genes: pbpG [b2134]

70. Murein D,D-endopeptidase (murein4px4p) (periplasm) (iso5)
   H2O [periplasm] + Two disacharide linked murein units, tetrapeptide corsslinked tetrapeptide (A2pm->D-ala) (middle of chain) [periplasm] + 0.595066 Murein DD-endopeptidase MepS/Murein LD-carboxypeptidase [periplasm] -> Two linked disacharide tetrapeptide murein units (uncrosslinked, middle of chain) [periplasm] + flux forward coupling for R_MDDEP1pp [cytosol]
   Genes: mepS [b2175]

71. Murein D,D-endopeptidase (murein4px4p) (periplasm) (iso6)
   H2O [periplasm] + Two disacharide linked murein units, tetrapeptide corsslinked tetrapeptide (A2pm->D-ala) (middle of chain) [periplasm] + 0.402094 Penicillin-insensitive murein endopeptidase [periplasm] -> Two linked disacharide tetrapeptide murein units (uncrosslinked, middle of chain) [periplasm] + flux forward coupling for R_MDDEP1pp [cytosol]
   Genes: mepA [b2328]

72. Murein D,D-endopeptidase (murein4px4p) (periplasm) (iso7)
   H2O [periplasm] + Two disacharide linked murein units, tetrapeptide corsslinked tetrapeptide (A2pm->D-ala) (middle of chain) [periplasm] + 0.306506 D-alanyl-D-alanine carboxypeptidase DacB [periplasm] -> Two linked disacharide tetrapeptide murein units (uncrosslinked, middle of chain) [periplasm] + flux forward coupling for R_MDDEP1pp [cytosol]
   Genes: dacB [b3182]

73. Murein lytic transglycosylase (murein4px4p4p) (periplasm) (iso2)
   Three disacharide linked murein units (tetrapeptide crosslinked tetrapeptide (A2pm->D-ala), one uncrosslinked tetrapaptide) (middle of chain) [periplasm] + 1.9412 Endolytic murein transglycosylase [periplasm] -> N-Acetyl-D-glucosamine(anhydrous)N-Acetylmuramyl-tetrapeptide [periplasm] + Two disacharide linked murein units, tetrapeptide corsslinked tetrapeptide (A2pm->D-ala) (middle of chain) [periplasm] + flux forward coupling for R_MLTGY4pp [cytosol]
   Genes: mltG [b1097]

74. Murein lytic transglycosylase (murein4px4p4p) (periplasm) (iso3)
   Three disacharide linked murein units (tetrapeptide crosslinked tetrapeptide (A2pm->D-ala), one uncrosslinked tetrapaptide) (middle of chain) [periplasm] + 3.40456 Endo-type membrane-bound lytic murein transglycosylase A [periplasm] -> N-Acetyl-D-glucosamine(anhydrous)N-Acetylmuramyl-tetrapeptide [periplasm] + Two disacharide linked murein units, tetrapeptide corsslinked tetrapeptide (A2pm->D-ala) (middle of chain) [periplasm] + flux forward coupling for R_MLTGY4pp [cytosol]
   Genes: emtA [b1193]

75. Murein lytic transglycosylase (murein4px4p4p) (periplasm) (iso4)
   Three disacharide linked murein units (tetrapeptide crosslinked tetrapeptide (A2pm->D-ala), one uncrosslinked tetrapaptide) (middle of chain) [periplasm] + 4.65708 Membrane-bound lytic murein transglycosylase F [periplasm] -> N-Acetyl-D-glucosamine(anhydrous)N-Acetylmuramyl-tetrapeptide [periplasm] + Two disacharide linked murein units, tetrapeptide corsslinked tetrapeptide (A2pm->D-ala) (middle of chain) [periplasm] + flux forward coupling for R_MLTGY4pp [cytosol]
   Genes: mltF [b2558]

76. Murein lytic transglycosylase (murein4px4p4p) (periplasm) (iso5)
   Three disacharide linked murein units (tetrapeptide crosslinked tetrapeptide (A2pm->D-ala), one uncrosslinked tetrapaptide) (middle of chain) [periplasm] + 3.302 Membrane-bound lytic murein transglycosylase B [periplasm] -> N-Acetyl-D-glucosamine(anhydrous)N-Acetylmuramyl-tetrapeptide [periplasm] + Two disacharide linked murein units, tetrapeptide corsslinked tetrapeptide (A2pm->D-ala) (middle of chain) [periplasm] + flux forward coupling for R_MLTGY4pp [cytosol]
   Genes: mltB [b2701]

77. Murein lytic transglycosylase (murein4px4p4p) (periplasm) (iso6)
   Three disacharide linked murein units (tetrapeptide crosslinked tetrapeptide (A2pm->D-ala), one uncrosslinked tetrapaptide) (middle of chain) [periplasm] + 3.48179 Membrane-bound lytic murein transglycosylase A [periplasm] -> N-Acetyl-D-glucosamine(anhydrous)N-Acetylmuramyl-tetrapeptide [periplasm] + Two disacharide linked murein units, tetrapeptide corsslinked tetrapeptide (A2pm->D-ala) (middle of chain) [periplasm] + flux forward coupling for R_MLTGY4pp [cytosol]
   Genes: mltA [b2813]

78. Murein lytic transglycosylase (murein4px4p4p) (periplasm) (iso7)
   Three disacharide linked murein units (tetrapeptide crosslinked tetrapeptide (A2pm->D-ala), one uncrosslinked tetrapaptide) (middle of chain) [periplasm] + 1.2449 Membrane-bound lytic murein transglycosylase C [periplasm] -> N-Acetyl-D-glucosamine(anhydrous)N-Acetylmuramyl-tetrapeptide [periplasm] + Two disacharide linked murein units, tetrapeptide corsslinked tetrapeptide (A2pm->D-ala) (middle of chain) [periplasm] + flux forward coupling for R_MLTGY4pp [cytosol]
   Genes: mltC [b2963]

79. Murein lytic transglycosylase (murein4px4p4p) (periplasm) (iso8)
   Three disacharide linked murein units (tetrapeptide crosslinked tetrapeptide (A2pm->D-ala), one uncrosslinked tetrapaptide) (middle of chain) [periplasm] + 1.42813 Soluble lytic murein transglycosylase [periplasm] -> N-Acetyl-D-glucosamine(anhydrous)N-Acetylmuramyl-tetrapeptide [periplasm] + Two disacharide linked murein units, tetrapeptide corsslinked tetrapeptide (A2pm->D-ala) (middle of chain) [periplasm] + flux forward coupling for R_MLTGY4pp [cytosol]
   Genes: slt [b4392]

80. Murein D,D-endopeptidase (murein4px4px4p) (periplasm) (iso2)
   H2O [periplasm] + Three disacharide linked murein units (tetrapeptide crosslinked tetrapeptide (A2pm->D-ala) & tetrapeptide corsslinked tetrapeptide (A2pm->D-ala)) (middle of chain) [periplasm] + 3.63211 Murein DD-endopeptidase MepH [periplasm] -> Three disacharide linked murein units (tetrapeptide crosslinked tetrapeptide (A2pm->D-ala), one uncrosslinked tetrapaptide) (middle of chain) [periplasm] + flux forward coupling for R_MDDEP4pp [cytosol]
   Genes: mepH [b1655]

81. Murein D,D-endopeptidase (murein4px4px4p) (periplasm) (iso3)
   H2O [periplasm] + Three disacharide linked murein units (tetrapeptide crosslinked tetrapeptide (A2pm->D-ala) & tetrapeptide corsslinked tetrapeptide (A2pm->D-ala)) (middle of chain) [periplasm] + 5.57579 Murein DD-endopeptidase MepM [periplasm] -> Three disacharide linked murein units (tetrapeptide crosslinked tetrapeptide (A2pm->D-ala), one uncrosslinked tetrapaptide) (middle of chain) [periplasm] + flux forward coupling for R_MDDEP4pp [cytosol]
   Genes: mepM [b1856]

82. Murein D,D-endopeptidase (murein4px4px4p) (periplasm) (iso4)
   H2O [periplasm] + Three disacharide linked murein units (tetrapeptide crosslinked tetrapeptide (A2pm->D-ala) & tetrapeptide corsslinked tetrapeptide (A2pm->D-ala)) (middle of chain) [periplasm] + 1.60907 D-alanyl-D-alanine endopeptidase [periplasm] -> Three disacharide linked murein units (tetrapeptide crosslinked tetrapeptide (A2pm->D-ala), one uncrosslinked tetrapaptide) (middle of chain) [periplasm] + flux forward coupling for R_MDDEP4pp [cytosol]
   Genes: pbpG [b2134]

83. Murein D,D-endopeptidase (murein4px4px4p) (periplasm) (iso5)
   H2O [periplasm] + Three disacharide linked murein units (tetrapeptide crosslinked tetrapeptide (A2pm->D-ala) & tetrapeptide corsslinked tetrapeptide (A2pm->D-ala)) (middle of chain) [periplasm] + 0.595066 Murein DD-endopeptidase MepS/Murein LD-carboxypeptidase [periplasm] -> Three disacharide linked murein units (tetrapeptide crosslinked tetrapeptide (A2pm->D-ala), one uncrosslinked tetrapaptide) (middle of chain) [periplasm] + flux forward coupling for R_MDDEP4pp [cytosol]
   Genes: mepS [b2175]

84. Murein D,D-endopeptidase (murein4px4px4p) (periplasm) (iso6)
   H2O [periplasm] + Three disacharide linked murein units (tetrapeptide crosslinked tetrapeptide (A2pm->D-ala) & tetrapeptide corsslinked tetrapeptide (A2pm->D-ala)) (middle of chain) [periplasm] + 0.402094 Penicillin-insensitive murein endopeptidase [periplasm] -> Three disacharide linked murein units (tetrapeptide crosslinked tetrapeptide (A2pm->D-ala), one uncrosslinked tetrapaptide) (middle of chain) [periplasm] + flux forward coupling for R_MDDEP4pp [cytosol]
   Genes: mepA [b2328]

85. Murein D,D-endopeptidase (murein4px4px4p) (periplasm) (iso7)
   H2O [periplasm] + Three disacharide linked murein units (tetrapeptide crosslinked tetrapeptide (A2pm->D-ala) & tetrapeptide corsslinked tetrapeptide (A2pm->D-ala)) (middle of chain) [periplasm] + 0.306506 D-alanyl-D-alanine carboxypeptidase DacB [periplasm] -> Three disacharide linked murein units (tetrapeptide crosslinked tetrapeptide (A2pm->D-ala), one uncrosslinked tetrapaptide) (middle of chain) [periplasm] + flux forward coupling for R_MDDEP4pp [cytosol]
   Genes: dacB [b3182]

86. Murein D,D-endopeptidase (murein3px4p) (periplasm) (iso1)
   H2O [periplasm] + Two disacharide linked murein units, tripeptide crosslinked tetrapeptide (A2pm->D-ala) (middle of chain) [periplasm] + 0.07431 D-alanyl-D-alanine-carboxypeptidase/endopeptidase AmpH [periplasm] -> Two linked disacharide tetrapeptide and tripeptide murein units (uncrosslinked, middle of chain) [periplasm] + flux forward coupling for R_MDDEP2pp [cytosol]
   Genes: ampH [b0376]

87. Murein lytic transglycosylase (murein4p3p) (periplasm) (iso1)
   Two linked disacharide tetrapeptide and tripeptide murein units (uncrosslinked, middle of chain) [periplasm] + 0.700676 Membrane-bound lytic murein transglycosylase D [periplasm] -> N-Acetyl-D-glucosamine(anhydrous)N-Acetylmuramyl-tripeptide [periplasm] + N-Acetyl-D-glucosamine(anhydrous)N-Acetylmuramyl-tetrapeptide [periplasm] + flux forward coupling for R_MLTGY2pp [cytosol]
   Genes: mltD [b0211]

88. Murein lytic transglycosylase (murein4p3p) (periplasm) (iso2)
   Two linked disacharide tetrapeptide and tripeptide murein units (uncrosslinked, middle of chain) [periplasm] + 1.9412 Endolytic murein transglycosylase [periplasm] -> N-Acetyl-D-glucosamine(anhydrous)N-Acetylmuramyl-tripeptide [periplasm] + N-Acetyl-D-glucosamine(anhydrous)N-Acetylmuramyl-tetrapeptide [periplasm] + flux forward coupling for R_MLTGY2pp [cytosol]
   Genes: mltG [b1097]

89. Murein lytic transglycosylase (murein4p3p) (periplasm) (iso3)
   Two linked disacharide tetrapeptide and tripeptide murein units (uncrosslinked, middle of chain) [periplasm] + 3.40456 Endo-type membrane-bound lytic murein transglycosylase A [periplasm] -> N-Acetyl-D-glucosamine(anhydrous)N-Acetylmuramyl-tripeptide [periplasm] + N-Acetyl-D-glucosamine(anhydrous)N-Acetylmuramyl-tetrapeptide [periplasm] + flux forward coupling for R_MLTGY2pp [cytosol]
   Genes: emtA [b1193]

90. Murein lytic transglycosylase (murein4p3p) (periplasm) (iso4)
   Two linked disacharide tetrapeptide and tripeptide murein units (uncrosslinked, middle of chain) [periplasm] + 4.65708 Membrane-bound lytic murein transglycosylase F [periplasm] -> N-Acetyl-D-glucosamine(anhydrous)N-Acetylmuramyl-tripeptide [periplasm] + N-Acetyl-D-glucosamine(anhydrous)N-Acetylmuramyl-tetrapeptide [periplasm] + flux forward coupling for R_MLTGY2pp [cytosol]
   Genes: mltF [b2558]

91. Murein lytic transglycosylase (murein4p3p) (periplasm) (iso5)
   Two linked disacharide tetrapeptide and tripeptide murein units (uncrosslinked, middle of chain) [periplasm] + 3.302 Membrane-bound lytic murein transglycosylase B [periplasm] -> N-Acetyl-D-glucosamine(anhydrous)N-Acetylmuramyl-tripeptide [periplasm] + N-Acetyl-D-glucosamine(anhydrous)N-Acetylmuramyl-tetrapeptide [periplasm] + flux forward coupling for R_MLTGY2pp [cytosol]
   Genes: mltB [b2701]

92. Murein lytic transglycosylase (murein4p3p) (periplasm) (iso6)
   Two linked disacharide tetrapeptide and tripeptide murein units (uncrosslinked, middle of chain) [periplasm] + 3.48179 Membrane-bound lytic murein transglycosylase A [periplasm] -> N-Acetyl-D-glucosamine(anhydrous)N-Acetylmuramyl-tripeptide [periplasm] + N-Acetyl-D-glucosamine(anhydrous)N-Acetylmuramyl-tetrapeptide [periplasm] + flux forward coupling for R_MLTGY2pp [cytosol]
   Genes: mltA [b2813]

93. Murein lytic transglycosylase (murein4p3p) (periplasm) (iso7)
   Two linked disacharide tetrapeptide and tripeptide murein units (uncrosslinked, middle of chain) [periplasm] + 1.2449 Membrane-bound lytic murein transglycosylase C [periplasm] -> N-Acetyl-D-glucosamine(anhydrous)N-Acetylmuramyl-tripeptide [periplasm] + N-Acetyl-D-glucosamine(anhydrous)N-Acetylmuramyl-tetrapeptide [periplasm] + flux forward coupling for R_MLTGY2pp [cytosol]
   Genes: mltC [b2963]

94. Murein lytic transglycosylase (murein4p3p) (periplasm) (iso8)
   Two linked disacharide tetrapeptide and tripeptide murein units (uncrosslinked, middle of chain) [periplasm] + 1.42813 Soluble lytic murein transglycosylase [periplasm] -> N-Acetyl-D-glucosamine(anhydrous)N-Acetylmuramyl-tripeptide [periplasm] + N-Acetyl-D-glucosamine(anhydrous)N-Acetylmuramyl-tetrapeptide [periplasm] + flux forward coupling for R_MLTGY2pp [cytosol]
   Genes: slt [b4392]

95. Murein D,D-endopeptidase (murein3px4p) (periplasm) (iso2)
   H2O [periplasm] + Two disacharide linked murein units, tripeptide crosslinked tetrapeptide (A2pm->D-ala) (middle of chain) [periplasm] + 3.63211 Murein DD-endopeptidase MepH [periplasm] -> Two linked disacharide tetrapeptide and tripeptide murein units (uncrosslinked, middle of chain) [periplasm] + flux forward coupling for R_MDDEP2pp [cytosol]
   Genes: mepH [b1655]

96. Murein D,D-endopeptidase (murein3px4p) (periplasm) (iso3)
   H2O [periplasm] + Two disacharide linked murein units, tripeptide crosslinked tetrapeptide (A2pm->D-ala) (middle of chain) [periplasm] + 5.57579 Murein DD-endopeptidase MepM [periplasm] -> Two linked disacharide tetrapeptide and tripeptide murein units (uncrosslinked, middle of chain) [periplasm] + flux forward coupling for R_MDDEP2pp [cytosol]
   Genes: mepM [b1856]

97. Murein D,D-endopeptidase (murein3px4p) (periplasm) (iso4)
   H2O [periplasm] + Two disacharide linked murein units, tripeptide crosslinked tetrapeptide (A2pm->D-ala) (middle of chain) [periplasm] + 1.60907 D-alanyl-D-alanine endopeptidase [periplasm] -> Two linked disacharide tetrapeptide and tripeptide murein units (uncrosslinked, middle of chain) [periplasm] + flux forward coupling for R_MDDEP2pp [cytosol]
   Genes: pbpG [b2134]

98. Murein D,D-endopeptidase (murein3px4p) (periplasm) (iso5)
   H2O [periplasm] + Two disacharide linked murein units, tripeptide crosslinked tetrapeptide (A2pm->D-ala) (middle of chain) [periplasm] + 0.595066 Murein DD-endopeptidase MepS/Murein LD-carboxypeptidase [periplasm] -> Two linked disacharide tetrapeptide and tripeptide murein units (uncrosslinked, middle of chain) [periplasm] + flux forward coupling for R_MDDEP2pp [cytosol]
   Genes: mepS [b2175]

99. Murein D,D-endopeptidase (murein3px4p) (periplasm) (iso6)
   H2O [periplasm] + Two disacharide linked murein units, tripeptide crosslinked tetrapeptide (A2pm->D-ala) (middle of chain) [periplasm] + 0.402094 Penicillin-insensitive murein endopeptidase [periplasm] -> Two linked disacharide tetrapeptide and tripeptide murein units (uncrosslinked, middle of chain) [periplasm] + flux forward coupling for R_MDDEP2pp [cytosol]
   Genes: mepA [b2328]

100. Murein D,D-endopeptidase (murein3px4p) (periplasm) (iso7)
   H2O [periplasm] + Two disacharide linked murein units, tripeptide crosslinked tetrapeptide (A2pm->D-ala) (middle of chain) [periplasm] + 0.306506 D-alanyl-D-alanine carboxypeptidase DacB [periplasm] -> Two linked disacharide tetrapeptide and tripeptide murein units (uncrosslinked, middle of chain) [periplasm] + flux forward coupling for R_MDDEP2pp [cytosol]
   Genes: dacB [b3182]